# Cardiolipin Biosynthesis CL(i-15:0/i-15:0/18:2(9Z,11Z)/a-25:0) (PW539354)

Organism: Mus musculus
Category: Metabolic
Propagated by homology from PW450963

## Description
Cardiolipin (CL) is an important component of the inner mitochondrial membrane where it constitutes about 20% of the total lipid composition. It is essential for the optimal function of numerous enzymes that are involved in mitochondrial energy metabolism (Wikipedia). Cardiolipin biosynthesis occurs mainly in the mitochondria, but there also exists an alternative synthesis route for CDP-diacylglycerol that takes place in the endoplasmic reticulum. This second route may supplement this pathway. All membrane-localized enzymes are coloured dark green in the image. First, dihydroxyacetone phosphate (or glycerone phosphate) from glycolysis is used by the cytosolic enzyme glycerol-3-phosphate dehydrogenase [NAD(+)] to synthesize sn-glycerol 3-phosphate. Second, the mitochondrial outer membrane enzyme glycerol-3-phosphate acyltransferase esterifies an acyl-group to the sn-1 position of sn-glycerol 3-phosphate to form 1-acyl-sn-glycerol 3-phosphate (lysophosphatidic acid or LPA). Third, the enzyme 1-acyl-sn-glycerol-3-phosphate acyltransferase converts LPA into phosphatidic acid (PA or 1,2-diacyl-sn-glycerol 3-phosphate) by esterifying an acyl-group to the sn-2 position of the glycerol backbone. PA is then transferred to the inner mitochondrial membrane to continue cardiolipin synthesis. Fourth, magnesium-dependent phosphatidate cytidylyltransferase catalyzes the conversion of PA into CDP-diacylglycerol. Fifth, CDP-diacylglycerol--glycerol-3-phosphate 3-phosphatidyltransferase synthesizes phosphatidylglycerophosphate (PGP). Sixth, phosphatidylglycerophosphatase and protein-tyrosine phosphatase dephosphorylates PGP to form phosphatidylglycerol (PG). Last, cardiolipin synthase catalyzes the synthesis of cardiolipin by transferring a phosphatidyl group from a second CDP-diacylglycerol to PG. It requires a divalent metal cation cofactor.

## Reactions among these elements
1. Dihydroxyacetone phosphate + NADH => Glycerol 3-phosphate + NAD; catalysed by Glycerol-3-phosphate dehydrogenase [NAD(+)], cytoplasmic (Gpd1)
2. Isopentadecanoyl-CoA + Glycerol 3-phosphate => Coenzyme A + LysoPA(i-15:0/0:0); catalysed by Glycerol-3-phosphate acyltransferase

## Proteins
Glycerol-3-phosphate dehydrogenase [NAD(+)], cytoplasmic (Gpd1, P13707); Glycerol-3-phosphate dehydrogenase [NAD(+)], cytoplasmic (Gpd1, Q5DTS5); 1-Acyl-sn-glycerol-3-phosphate acyltransferase epsilon (Agpat5, Q9D1E8); 1-acyl-sn-glycerol-3-phosphate acyltransferase epsilon (Agpat5, Q8CGN6); Phosphatidate cytidylyltransferase 2 (Cds2, Q99L43); Phosphatidate cytidylyltransferase 2 (Cds2, Q6NSU1); CDP-diacylglycerol--glycerol-3-phosphate 3-phosphatidyltransferase, mitochondrial (Pgs1, Q8BHF7); CDP-diacylglycerol--glycerol-3-phosphate 3-phosphatidyltransferase, mitochondrial (Pgs1, Q8R4R7); Phosphatidylglycerophosphatase and protein-tyrosine phosphatase 1 (Ptpmt1, Q66GT5); Phosphatidylglycerophosphatase and protein-tyrosine phosphatase 1 (Ptpmt1, Q9D622); Glycerol-3-phosphate acyltransferase; Cardiolipin synthase

## Genes in the diagram
Gpam, Crls1

## Metabolites
CDP-DG(18:2(9Z,11Z)/a-25:0); CDP-DG(i-15:0/i-15:0); Coenzyme A; Cytidine monophosphate; Cytidine triphosphate; Dihydroxyacetone phosphate; Glycerol 3-phosphate; Hydrogen Ion; Isopentadecanoyl-CoA; LysoPA(i-15:0/0:0); NAD; NADH; PA(i-15:0/i-15:0); PG(16:0/16:0); Phosphate; Pyrophosphate; Water